Transport, Inner Membrane in Eggerthella sp. YY7918
Subsystem of KBase model GCF_000270285.1, a genome-scale metabolic model of Eggerthella sp. YY7918. It holds 11 reactions and 10 genes.
The model file names no subsystems; reactions are grouped by the subsystem or pathway that their identifiers have in BiGG, VMH, KEGG or MetaCyc, so a group may be only a fragment of its pathway.

reaction | equation | compartment | EC | gene rule | PMID
ATP phosphohydrolase (glycerol-3-phosphate-importing) | H2O [cytosol] + ATP [cytosol] + Glycerol-3-phosphate [extracellular space] => ADP [cytosol] + Phosphate [cytosol] + H+ [cytosol] + Glycerol-3-phosphate [cytosol] | several | 3.6.3.20, 7.6.2.j | EGYY_RS03275 | -
arginine/ornithine antiporter | L-Arginine [extracellular space] + Ornithine [cytosol] <=> L-Arginine [cytosol] + Ornithine [extracellular space] | several | - | EGYY_RS08675 and EGYY_RS11865 | -
choline transport via ABC system | H2O [cytosol] + ATP [cytosol] + Choline [extracellular space] => ADP [cytosol] + Phosphate [cytosol] + H+ [cytosol] + Choline [cytosol] | several | - | EGYY_RS12225 | -
Pantothenate sodium symporter | PAN [extracellular space] + Na+ [extracellular space] <=> PAN [cytosol] + Na+ [cytosol] | several | - | EGYY_RS08515 | -
L-arabinose transport via ABC system | H2O [cytosol] + ATP [cytosol] + L-Arabinose [extracellular space] => ADP [cytosol] + Phosphate [cytosol] + H+ [cytosol] + L-Arabinose [cytosol] | several | - | EGYY_RS08485 | -
Maltose-ABC transport | H2O [cytosol] + ATP [cytosol] + Maltose [extracellular space] => ADP [cytosol] + Phosphate [cytosol] + H+ [cytosol] + Maltose [cytosol] | several | 3.6.3.18, 3.6.3.19, 3.A.1.1.- | EGYY_RS08485 | -
formate transport in via proton symport | Formate [extracellular space] + H+ [extracellular space] <=> Formate [cytosol] + H+ [cytosol] | several | - | EGYY_RS01395 | -
manganese transport in via proton symport | Mn2+ [extracellular space] + H+ [extracellular space] => Mn2+ [cytosol] + H+ [cytosol] | several | 2.A.55.-.- | EGYY_RS00965 and EGYY_RS00595 | -
Carnitine-ABC transport | H2O [cytosol] + ATP [cytosol] + Carnitine [extracellular space] => ADP [cytosol] + Phosphate [cytosol] + H+ [cytosol] + Carnitine [cytosol] | several | - | EGYY_RS12225 | -
ATP phosphohydrolase (polar-amino-acid-importing) | H2O [cytosol] + ATP [cytosol] + L-Glutamine [extracellular space] => ADP [cytosol] + Phosphate [cytosol] + L-Glutamine [cytosol] + H+ [cytosol] | several | 3.6.3.21, 7.4.2.1 | EGYY_RS03640 | -
D-Glucose-ABC transport | H2O [cytosol] + ATP [cytosol] + D-Glucose [extracellular space] => ADP [cytosol] + Phosphate [cytosol] + D-Glucose [cytosol] + H+ [cytosol] | several | 7.5.2.- | EGYY_RS08485 | -

Genes: EGYY_RS03275, EGYY_RS08675, EGYY_RS11865, EGYY_RS12225, EGYY_RS08515, EGYY_RS08485, EGYY_RS01395, EGYY_RS00965, EGYY_RS00595, EGYY_RS03640